# Cardiolipin Biosynthesis CL(a-15:0/21:0/21:0/24:0) (SMP0338857)

Organism: Mus musculus
Category: Metabolite Pathway / Metabolic

## Description
Cardiolipin (CL) is an important component of the inner mitochondrial membrane where it constitutes about 20% of the total lipid composition. It is essential for the optimal function of numerous enzymes that are involved in mitochondrial energy metabolism (Wikipedia). Cardiolipin biosynthesis occurs mainly in the mitochondria, but there also exists an alternative synthesis route for CDP-diacylglycerol that takes place in the endoplasmic reticulum. This second route may supplement this pathway. All membrane-localized enzymes are coloured dark green in the image. First, dihydroxyacetone phosphate (or glycerone phosphate) from glycolysis is used by the cytosolic enzyme glycerol-3-phosphate dehydrogenase [NAD(+)] to synthesize sn-glycerol 3-phosphate. Second, the mitochondrial outer membrane enzyme glycerol-3-phosphate acyltransferase esterifies an acyl-group to the sn-1 position of sn-glycerol 3-phosphate to form 1-acyl-sn-glycerol 3-phosphate (lysophosphatidic acid or LPA). Third, the enzyme 1-acyl-sn-glycerol-3-phosphate acyltransferase converts LPA into phosphatidic acid (PA or 1,2-diacyl-sn-glycerol 3-phosphate) by esterifying an acyl-group to the sn-2 position of the glycerol backbone. PA is then transferred to the inner mitochondrial membrane to continue cardiolipin synthesis. Fourth, magnesium-dependent phosphatidate cytidylyltransferase catalyzes the conversion of PA into CDP-diacylglycerol. Fifth, CDP-diacylglycerol--glycerol-3-phosphate 3-phosphatidyltransferase synthesizes phosphatidylglycerophosphate (PGP). Sixth, phosphatidylglycerophosphatase and protein-tyrosine phosphatase dephosphorylates PGP to form phosphatidylglycerol (PG). Last, cardiolipin synthase catalyzes the synthesis of cardiolipin by transferring a phosphatidyl group from a second CDP-diacylglycerol to PG. It requires a divalent metal cation cofactor.

## Reactions among these elements
1. Dihydroxyacetone phosphate + NADH => Glycerol 3-phosphate + NAD; catalyst: Glycerol-3-phosphate dehydrogenase [NAD(+)], cytoplasmic (Gpd1)

## Proteins
Glycerol-3-phosphate dehydrogenase [NAD(+)], cytoplasmic (Gpd1, P13707); Glycerol-3-phosphate dehydrogenase [NAD(+)], cytoplasmic (Gpd1, Q5DTS5); 1-Acyl-sn-glycerol-3-phosphate acyltransferase epsilon (Agpat5, Q9D1E8); 1-acyl-sn-glycerol-3-phosphate acyltransferase epsilon (Agpat5, Q8CGN6); Phosphatidate cytidylyltransferase 2 (Cds2, Q99L43); Phosphatidate cytidylyltransferase 2 (Cds2, Q6NSU1); CDP-diacylglycerol--glycerol-3-phosphate 3-phosphatidyltransferase, mitochondrial (Pgs1, Q8BHF7); CDP-diacylglycerol--glycerol-3-phosphate 3-phosphatidyltransferase, mitochondrial (Pgs1, Q8R4R7); Phosphatidylglycerophosphatase and protein-tyrosine phosphatase 1 (Ptpmt1, Q66GT5); Phosphatidylglycerophosphatase and protein-tyrosine phosphatase 1 (Ptpmt1, Q9D622); Glycerol-3-phosphate acyltransferase; Cardiolipin synthase

## Genes in the diagram
Gpam, Crls1

## Metabolites
Anteisopentadecanoyl-CoA; Coenzyme A; Cytidine monophosphate; Cytidine triphosphate; Dihydroxyacetone phosphate; Glycerol 3-phosphate; Heneicosanoyl-CoA; Hydrogen Ion; NAD; NADH; PG(16:0/16:0); Phosphate; Pyrophosphate; Water

## References
PMID 3027100, PMID 3755721, PMID 3015943, PMID 1721057, PMID 16682971, PMID 16141072